One subsystem of Gut microbiome atlas model msp_0824, a genome-scale metabolic model of [Clostridium] sp. CAG:967 (metagenomic species pangenome msp_0824): 8 reactions.
The model file names no subsystems; reactions are grouped by the subsystem or pathway that their identifiers have in BiGG, VMH, KEGG or MetaCyc, so a group may be only a fragment of its pathway.

- NADH + H+ + D-Glyceraldehyde → NAD + Glycerol in the cytosol. Glycerol:NAD+ oxidoreductase (EC 1.1.1.1, 1.1.1.2, 1.1.1.21, 1.1.1.72), no gene assigned.
- NADPH + H+ + D-Glyceraldehyde → NADP + Glycerol in the cytosol. Glycerol:NADP+ oxidoreductase (EC 1.1.1.1, 1.1.1.2, 1.1.1.21, 1.1.1.72), no gene assigned.
- H2O + NAD + D-Glyceraldehyde → NADH + 2 H+ + Glycerate in the cytosol. D-Glyceraldehyde:NAD+ oxidoreductase (EC 1.2.1.3), no gene assigned.
- NADH + H+ + 3-Hydroxypropanal → NAD + 1,3-Propanediol in the cytosol. propane-1,3-diol:NAD+ 1-oxidoreductase (EC 1.1.1.202), no gene assigned.
- Glycerol-3-phosphate + Acyl-CoA → CoA + 1-Acyl-sn-glycerol 3-phosphate in the cytosol. acyl-CoA:sn-glycerol-3-phosphate 1-O-acyltransferase (EC 2.3.1.15), no gene assigned.
- 1-Acyl-sn-glycerol 3-phosphate + Acyl-CoA → CoA + 1,2-diacyl-sn-glycerol 3-phosphate in the cytosol. 1-acylglycerol-3-phosphate O-acyltransferase (EC 2.3.1.51), no gene assigned.
- ATP + 1,2-Diacyl-sn-glycerol → ADP + 1,2-diacyl-sn-glycerol 3-phosphate in the cytosol. ATP:1,2-diacylglycerol 3-phosphotransferase (EC 2.7.1.107), no gene assigned.
- UDP-glucose + 1,2-Diacyl-sn-glycerol ⇌ UDP + Glcbeta1->3acyl2Gro in the cytosol. UDPglucose:1,2-diacylglycerol 3-D-glucosyltransferase (EC 2.4.1.157), no gene assigned.

Subsystem: Glycerolipid metabolism